A KEGG organism pathway
Organism: Rhodococcus sp. JS3073 (Prokaryotes > Bacteria > Actinomycetota > Rhodococcus)
The steps and any description are KEGG's general ones. This genome's genes are matched to them by orthology.

Reactions:
Cyclohexanone => epsilon-Caprolactone. Cyclohexanone + Oxygen + NADPH + H+ <=> epsilon-Caprolactone + NADP+ + H2O (R02231, EC 1.14.13.22). Catalysed by cyclohexanone monooxygenase: OYT95_20920.
epsilon-Caprolactone => 6-Hydroxyhexanoic acid. epsilon-Caprolactone + H2O <=> 6-Hydroxyhexanoic acid (R03751, EC 3.1.1.17, 3.1.1.83). Catalysed by gluconolactonase: OYT95_36120; epsilon-lactone hydrolase: OYT95_22945, OYT95_35445.
Adipate semialdehyde => Adipate. Adipate semialdehyde + NADP+ + H2O <=> Adipate + NADPH + H+ (R05099, EC 1.2.1.4). Catalysed by NADP-dependent aldehyde dehydrogenase: OYT95_40195.
Adipyl-CoA => 5-Carboxy-2-pentenoyl-CoA. Adipyl-CoA + FAD <=> 5-Carboxy-2-pentenoyl-CoA + FADH2 (R06943, EC 1.3.99.-). Catalysed by acyl-CoA dehydrogenase: OYT95_20955, OYT95_22890, OYT95_36515.
5-Carboxy-2-pentenoyl-CoA => (3S)-3-Hydroxyadipyl-CoA. 5-Carboxy-2-pentenoyl-CoA + H2O <=> (3S)-3-Hydroxyadipyl-CoA (R06942, EC 4.2.1.17). Catalysed by enoyl-CoA hydratase: OYT95_01160, OYT95_01870, OYT95_01905, OYT95_04225, OYT95_16645, OYT95_23345, OYT95_30955; 3-hydroxyacyl-CoA dehydrogenase / enoyl-CoA hydratase / 3-hydroxybutyryl-CoA epimerase: OYT95_05975, OYT95_16045.
(3S)-3-Hydroxyadipyl-CoA => 3-Oxoadipyl-CoA. (3S)-3-Hydroxyadipyl-CoA + NAD+ <=> 3-Oxoadipyl-CoA + NADH + H+ (R06941, EC 1.1.1.35). Catalysed by 3-hydroxyacyl-CoA dehydrogenase / enoyl-CoA hydratase / 3-hydroxybutyryl-CoA epimerase: OYT95_05975, OYT95_16045.
Cyclohexane => Cyclohexanol. Cyclohexane + Oxygen + NADH + H+ <=> Cyclohexanol + NAD+ + H2O (R06945, EC 1.14.15.3). Catalysed by alkane 1-monooxygenase: OYT95_25860.

Compounds on the reference map, across all species:
Cyclohexanone; Cyclohexylamine; Cyclohexanol; 2-Hydroxycyclohexan-1-one; N-(6-Aminohexanoyl)-6-aminohexanoate; epsilon-Caprolactone; 3-Oxoadipyl-CoA; 6-Aminohexanoate; Cyclohexylsulfamate; 6-Hydroxyhexan-6-olide; trans-1,2-Cyclohexanediol; 1,8-Diazacyclotetradecane-2,9-dione; Adipate semialdehyde; 6-Hydroxyhexanoic acid; Adipate; Cyclohexane-1,2-dione; epsilon-Caprolactam; Cyclohexane; N-Cyclohexylformamide; Cyclohexyl isocyanide; cis-1,2-Cyclohexanediol; Adipyl-CoA; 5-Carboxy-2-pentenoyl-CoA; (3S)-3-Hydroxyadipyl-CoA; [N-(6-Aminohexanoyl)]n; 6-Aminohexanoate cyclic oligomer

This pathway is Caprolactam degradation - Rhodococcus sp. JS3073.
KEGG pathway rhjs00930
Class: Metabolism > Xenobiotics biodegradation and metabolism

Related pathways:
Benzoate degradation
